# Nitrogen cycle - Campylobacter curvus
KEGG pathway ccv01310
Organism: Campylobacter curvus (Prokaryotes > Bacteria > Campylobacterota > Campylobacter)
The steps and any description are KEGG's general ones. This genome's genes are matched to them by orthology.
Class: Pathway map

Denitrification, nitrate => nitrogen (module M00529, partly present)
Step 1: Nitrate => Nitrite. Nitrite + Acceptor + H2O <=> Nitrate + Reduced acceptor (R00798, EC 1.7.99.-). Catalysed by nitrate reductase (cytochrome): napA (CCV52592_1928); nitrate reductase (cytochrome), electron transfer subunit: napB (CCV52592_1931).
  Alternative to step 1: Nitrate => Nitrite. 2 Ferrocytochrome + Nitrate <=> 2 Ferricytochrome + Nitrite + H2O (R03071, EC 1.9.6.1). Catalysed by nitrate reductase (cytochrome): napA.
Step 2: Nitrite => Nitric oxide. Reaction R00783 or R00785. No gene is listed for this step.
Step 3: Nitric oxide => Nitrous oxide. 2 Nitric oxide + 2 Ferrocytochrome c + 2 H+ <=> Nitrous oxide + 2 Ferricytochrome c + H2O (R00294, EC 1.7.2.5). Catalysed by nitric oxide reductase subunit B: norZ (CCV52592_1608).
Step 4: Nitrous oxide => Nitrogen. Nitrogen + 2 Ferricytochrome c + H2O <=> Nitrous oxide + 2 Ferrocytochrome c + 2 H+ (R02804, EC 1.7.2.4). Catalysed by nitrous-oxide reductase: nosZ (CCV52592_0010).

Further reactions
  Hydroxylamine => Nitrite. Hydroxylamine + H2O + 4 Ferricytochrome c <=> Nitrite + 4 Ferrocytochrome c + 5 H+ (R10164, EC 1.7.2.6). Catalysed by hydroxylamine dehydrogenase: CCV52592_0434.
